Path2Models BMID000000142318: Xylene degradation
Organism: Staphylococcus lugdunensis (strain N920143)
1 reaction and 1 gene.
The model assigns no subsystems; reactions are grouped by the KEGG pathway of their KEGG reaction, so a group may be only a fragment of its pathway. Arrows are two-way because the pipeline did not curate directions.

- 2-Hydroxy-5-methyl-cis,cis-muconate <=> 5-methyl-2-oxo-3-hexene-1,6-dioate in the intracellular. 2-Hydroxy-5-methyl-cis,cis-muconate 2-Oxo-5-methyl-cis-muconate isomerase (EC 5.3.2.-), encoded by SLUG_15360.